Riboflavin metabolism in Turicibacter sanguinis 1 (metagenomic species pangenome msp_0671)
Subsystem of Gut microbiome atlas model msp_0671, a genome-scale metabolic model of Turicibacter sanguinis 1 (metagenomic species pangenome msp_0671). It holds 9 reactions.
The model file names no subsystems; reactions are grouped by the subsystem or pathway that their identifiers have in BiGG, VMH, KEGG or MetaCyc, so a group may be only a fragment of its pathway.

1. GTP 7,8-8,9-dihydrolase (pyrophosphate-forming), EC 3.5.4.25
   3 H2O + GTP => PPi + Formate + H+ + 2,5-Diamino-6-(5'-phosphoribosylamino)-4-pyrimidineone  (cytosol)

2. pyrimidine phosphatase, EC 3.1.3.-
   H2O + 5-Amino-6--5-phosphoribitylaminouracil => Phosphate + H+ + 4--1-D-Ribitylamino-5-aminouracil  (cytosol)

3. 6,7-Dimethyl-8-(1-D-ribityl)lumazine:6,7-dimethyl-8-(1-D-ribityl), EC 2.5.1.9
   4--1-D-Ribitylamino-5-aminouracil + 3-4-dihydroxy-2-butanone4-phosphate <=> 2 H2O + Phosphate + H+ + 6-7-Dimethyl-8--1-D-ribityllumazine  (cytosol)

4. 6,7-Dimethyl-8-(1-D-ribityl)lumazine:6,7-dimethyl-8-(1-D-ribityl), EC 2.5.1.9
   2 6-7-Dimethyl-8--1-D-ribityllumazine => Riboflavin + 4--1-D-Ribitylamino-5-aminouracil  (cytosol)

5. ATP:riboflavin 5'-phosphotransferase, EC 2.7.1.26
   ATP + Riboflavin => ADP + FMN  (cytosol)

6. FAD nucleotidohydrolase, EC 3.6.1.9, 3.6.1.18
   AMP + FMN => H2O + FAD  (cytosol)

7. ATP:FMN adenylyltransferase, EC 2.7.7.2
   ATP + FMN => PPi + FAD  (cytosol)

8. Riboflavin-5-phosphate phosphohydrolase (acid optimum), EC 3.1.3.2
   H2O + FMN => Phosphate + H+ + Riboflavin  (cytosol)

9. 3,4-Dihydroxy-2-butanone 4-phosphate synthase, EC 4.1.99.12
   D-Ribulose5-phosphate => Formate + H+ + 3-4-dihydroxy-2-butanone4-phosphate  (cytosol)